Cardiolipin Biosynthesis CL(14:0/14:0/18:2(9Z,11Z)/a-21:0) (SMP0198952)

Organism: Homo sapiens
Category: Metabolite Pathway / Metabolic

Description
Cardiolipin (CL) is an important component of the inner mitochondrial membrane where it constitutes about 20% of the total lipid composition. It is essential for the optimal function of numerous enzymes that are involved in mitochondrial energy metabolism (Wikipedia). Cardiolipin biosynthesis occurs mainly in the mitochondria, but there also exists an alternative synthesis route for CDP-diacylglycerol that takes place in the endoplasmic reticulum. This second route may supplement this pathway. All membrane-localized enzymes are coloured dark green in the image. First, dihydroxyacetone phosphate (or glycerone phosphate) from glycolysis is used by the cytosolic enzyme glycerol-3-phosphate dehydrogenase [NAD(+)] to synthesize sn-glycerol 3-phosphate. Second, the mitochondrial outer membrane enzyme glycerol-3-phosphate acyltransferase esterifies an acyl-group to the sn-1 position of sn-glycerol 3-phosphate to form 1-acyl-sn-glycerol 3-phosphate (lysophosphatidic acid or LPA). Third, the enzyme 1-acyl-sn-glycerol-3-phosphate acyltransferase converts LPA into phosphatidic acid (PA or 1,2-diacyl-sn-glycerol 3-phosphate) by esterifying an acyl-group to the sn-2 position of the glycerol backbone. PA is then transferred to the inner mitochondrial membrane to continue cardiolipin synthesis. Fourth, magnesium-dependent phosphatidate cytidylyltransferase catalyzes the conversion of PA into CDP-diacylglycerol. Fifth, CDP-diacylglycerol--glycerol-3-phosphate 3-phosphatidyltransferase synthesizes phosphatidylglycerophosphate (PGP). Sixth, phosphatidylglycerophosphatase and protein-tyrosine phosphatase dephosphorylates PGP to form phosphatidylglycerol (PG). Last, cardiolipin synthase catalyzes the synthesis of cardiolipin by transferring a phosphatidyl group from a second CDP-diacylglycerol to PG. It requires a divalent metal cation cofactor.

Proteins
Glycerol-3-phosphate dehydrogenase [NAD(+)], cytoplasmic (GPD1, P21695); 1-Acyl-sn-glycerol-3-phosphate acyltransferase epsilon (AGPAT5, Q9NUQ2); Phosphatidate cytidylyltransferase 2 (CDS2, O95674); CDP-diacylglycerol--glycerol-3-phosphate 3-phosphatidyltransferase, mitochondrial (PGS1, Q32NB8); Phosphatidylglycerophosphatase and protein-tyrosine phosphatase 1 (PTPMT1, Q8WUK0); Cardiolipin synthase (CRLS1, Q9UJA2); Glycerol-3-phosphate acyltransferase

Genes in the diagram
GPAM

Metabolites
CDP-DG(14:0/14:0); CDP-DG(18:2(9Z,11Z)/a-21:0); Coenzyme A; Cytidine monophosphate; Cytidine triphosphate; Dihydroxyacetone phosphate; Glycerol 3-phosphate; Hydrogen Ion; LysoPA(14:0/0:0); NAD; NADH; PA(14:0/14:0); PG(16:0/16:0); PGP(14:0/14:0); Phosphate; Pyrophosphate; Tetradecanoyl-CoA ; Water

Reactions among these elements
1. Dihydroxyacetone phosphate + NADH => Glycerol 3-phosphate + NAD; enzyme: Glycerol-3-phosphate dehydrogenase [NAD(+)], cytoplasmic (GPD1)
2. CDP-DG(14:0/14:0) + Glycerol 3-phosphate => PGP(14:0/14:0) + Cytidine monophosphate; enzyme: CDP-diacylglycerol--glycerol-3-phosphate 3-phosphatidyltransferase, mitochondrial
3. Tetradecanoyl-CoA  + Glycerol 3-phosphate => Coenzyme A + LysoPA(14:0/0:0); enzyme: Glycerol-3-phosphate acyltransferase (GPAM), glycerol-3-phosphate acyltransferase
4. LysoPA(14:0/0:0) + Tetradecanoyl-CoA  => Coenzyme A + PA(14:0/14:0); enzyme: 1-Acyl-sn-glycerol-3-phosphate acyltransferase epsilon

References
PMID 16678169, PMID 21173190, PMID 22409430, PMID 18238778, PMID 16460752, PMID 24549054, PMID 7772607, PMID 14702039, PMID 17974005